# Cardiolipin Biosynthesis CL(11:0/11:0/23:0/23:0) (PW184374)

Organism: Homo sapiens
Category: Metabolic

## Description
Cardiolipin (CL) is an important component of the inner mitochondrial membrane where it constitutes about 20% of the total lipid composition. It is essential for the optimal function of numerous enzymes that are involved in mitochondrial energy metabolism (Wikipedia). Cardiolipin biosynthesis occurs mainly in the mitochondria, but there also exists an alternative synthesis route for CDP-diacylglycerol that takes place in the endoplasmic reticulum. This second route may supplement this pathway. All membrane-localized enzymes are coloured dark green in the image. First, dihydroxyacetone phosphate (or glycerone phosphate) from glycolysis is used by the cytosolic enzyme glycerol-3-phosphate dehydrogenase [NAD(+)] to synthesize sn-glycerol 3-phosphate. Second, the mitochondrial outer membrane enzyme glycerol-3-phosphate acyltransferase esterifies an acyl-group to the sn-1 position of sn-glycerol 3-phosphate to form 1-acyl-sn-glycerol 3-phosphate (lysophosphatidic acid or LPA). Third, the enzyme 1-acyl-sn-glycerol-3-phosphate acyltransferase converts LPA into phosphatidic acid (PA or 1,2-diacyl-sn-glycerol 3-phosphate) by esterifying an acyl-group to the sn-2 position of the glycerol backbone. PA is then transferred to the inner mitochondrial membrane to continue cardiolipin synthesis. Fourth, magnesium-dependent phosphatidate cytidylyltransferase catalyzes the conversion of PA into CDP-diacylglycerol. Fifth, CDP-diacylglycerol--glycerol-3-phosphate 3-phosphatidyltransferase synthesizes phosphatidylglycerophosphate (PGP). Sixth, phosphatidylglycerophosphatase and protein-tyrosine phosphatase dephosphorylates PGP to form phosphatidylglycerol (PG). Last, cardiolipin synthase catalyzes the synthesis of cardiolipin by transferring a phosphatidyl group from a second CDP-diacylglycerol to PG. It requires a divalent metal cation cofactor.

## References
PMID 16678169, PMID 21173190, PMID 22409430, PMID 18238778, PMID 16460752